A KEGG organism pathway
Organism: Metabacillus elymi (Prokaryotes > Bacteria > Bacilli > Metabacillus) (part 2 of 2)
Projected from a reference pathway through KEGG orthologs, so not all of it need apply to this organism.

## Reaction sequence 12
(2) (8S)-3',8-Cyclo-7,8-dihydroguanosine 5'-triphosphate => Precursor Z. (8S)-3',8-Cyclo-7,8-dihydroguanosine 5'-triphosphate + H2O <=> Precursor Z + Diphosphate (R11372, EC 4.6.1.17). Catalysed by cyclic pyranopterin monophosphate synthase: moaC (HUW50_10735).
(3) Precursor Z => Molybdopterin. Precursor Z + 2 Thiocarboxy-[sulfur-carrier protein] <=> Molybdopterin + 2 Sulfur-carrier protein (R09395, EC 2.8.1.12). Catalysed by molybdopterin synthase catalytic subunit: HUW50_18580.
(4) Molybdopterin => Adenylated molybdopterin. ATP + Molybdopterin <=> Diphosphate + Adenylated molybdopterin (R09726, EC 2.7.7.75). Catalysed by molybdopterin adenylyltransferase: HUW50_02305.
(5) Adenylated molybdopterin => Molybdoenzyme molybdenum cofactor. Adenylated molybdopterin + Molybdate <=> Molybdoenzyme molybdenum cofactor + AMP + H2O (R09735, EC 2.10.1.1). Catalysed by molybdopterin molybdotransferase: HUW50_18570.

## Reaction sequence 13
(1) IMP => N6-(1,2-Dicarboxyethyl)-AMP. GTP + IMP + L-Aspartate <=> GDP + Orthophosphate + N6-(1,2-Dicarboxyethyl)-AMP (R01135, EC 6.3.4.4). Catalysed by adenylosuccinate synthase: HUW50_09070.
(2) N6-(1,2-Dicarboxyethyl)-AMP => AMP. N6-(1,2-Dicarboxyethyl)-AMP <=> Fumarate + AMP (R01083, EC 4.3.2.2). Catalysed by adenylosuccinate lyase: purB (HUW50_10975).
(3) AMP => ADP. ATP + AMP <=> 2 ADP (R00127, EC 2.7.4.3). Catalysed by adenylate kinase: HUW50_10015.
(4) ADP => ATP. ATP + NDP <=> ADP + Nucleoside triphosphate (R00331, EC 2.7.4.6). Catalysed by nucleoside-diphosphate kinase: ndk.

## Reaction sequence 14
(1) Tetrahydrofolate => 5,10-Methylenetetrahydrofolate. 5,10-Methylenetetrahydrofolate + Glycine + H2O <=> Tetrahydrofolate + L-Serine (R00945, EC 2.1.2.1). Catalysed by glycine hydroxymethyltransferase: HUW50_07955.
(2) 5,10-Methylenetetrahydrofolate <=> 5,10-Methenyltetrahydrofolate. 5,10-Methylenetetrahydrofolate + NADP+ <=> 5,10-Methenyltetrahydrofolate + NADPH (R01220, EC 1.5.1.5). Catalysed by methylenetetrahydrofolate dehydrogenase (NADP+) / methenyltetrahydrofolate cyclohydrolase: folD (HUW50_00355).
(3) 5,10-Methenyltetrahydrofolate <=> 10-Formyltetrahydrofolate. 5,10-Methenyltetrahydrofolate + H2O <=> 10-Formyltetrahydrofolate + H+ (R01655, EC 3.5.4.9). Catalysed by methylenetetrahydrofolate dehydrogenase (NADP+) / methenyltetrahydrofolate cyclohydrolase: folD.
(4) 10-Formyltetrahydrofolate => Tetrahydrofolate. Tetrahydrofolate + Formate + ATP <=> ADP + Orthophosphate + 10-Formyltetrahydrofolate (R00943, EC 6.3.4.3). Catalysed by formate--tetrahydrofolate ligase: HUW50_25815.

## Reaction sequence 15
(1) Octanoyl-[acp] => [Glycine cleavage system H]-N6-octanoyl-L-lysine. Octanoyl-[acp] + Glycine cleavage system H <=> [Glycine cleavage system H]-N6-octanoyl-L-lysine + Acyl-carrier protein (R12428, EC 2.3.1.181). Catalysed by lipoyl(octanoyl) transferase: HUW50_00505.
(2) [Glycine cleavage system H]-N6-octanoyl-L-lysine => Dihydrolipoylprotein. [Glycine cleavage system H]-N6-octanoyl-L-lysine + [Fe-S] cluster scaffold protein carrying a [4Fe-4S]2+ cluster + 2 S-Adenosyl-L-methionine + 2 Reduced [2Fe-2S] ferredoxin + 8 H+ <=> Dihydrolipoylprotein + [Fe-S] cluster scaffold protein + 2 Hydrogen sulfide + 4 Fe2+ + 2 L-Methionine + 2 5'-Deoxyadenosine + 2 Oxidized [2Fe-2S] ferredoxin (R12424, EC 2.8.1.8). Catalysed by lipoyl synthase: lipA (HUW50_04755).
(3) Dihydrolipoylprotein => Enzyme N6-(dihydrolipoyl)lysine. Dihydrolipoylprotein + Lipoyl-carrier protein E2 <=> Glycine cleavage system H + Enzyme N6-(dihydrolipoyl)lysine (R12432, EC 2.3.1.204). Catalysed by lipoyl-[GcvH]:protein N-lipoyltransferase: HUW50_08320.

## Reaction sequence 16
(1) L-Glutamate => L-Glutamyl-tRNA(Glu). tRNA(Glu) + L-Glutamate + ATP <=> L-Glutamyl-tRNA(Glu) + Diphosphate + AMP (R05578, EC 6.1.1.24). Catalysed by nondiscriminating glutamyl-tRNA synthetase: HUW50_09795.
(2) L-Glutamyl-tRNA(Glu) => (S)-4-Amino-5-oxopentanoate. Reaction R04109 (HUW50_01815), as in step 1 of reaction sequence 4.
(3) (S)-4-Amino-5-oxopentanoate => 5-Aminolevulinate. Reaction R02272 (hemL, HUW50_12045), as in step 2 of reaction sequence 4.
(4) 5-Aminolevulinate => Porphobilinogen. Reaction R00036 (hemB), as in step 3 of reaction sequence 4.
(5) Porphobilinogen => Hydroxymethylbilane. Reaction R00084 (hemC), as in step 4 of reaction sequence 4.
(6) Hydroxymethylbilane => Uroporphyrinogen III. Reaction R03165 (HUW50_01800, HUW50_08575, cobA), as in step 5 of reaction sequence 4.
(7) Uroporphyrinogen III => Coproporphyrinogen III. Reaction R03197 (hemE), as in step 6 of reaction sequence 4.
(8) Coproporphyrinogen III => Protoporphyrinogen IX. Coproporphyrinogen III + 2 S-Adenosyl-L-methionine <=> Protoporphyrinogen IX + 2 CO2 + 2 L-Methionine + 2 5'-Deoxyadenosine (R06895, EC 1.3.98.3). Catalysed by oxygen-independent coproporphyrinogen III oxidase: HUW50_01235, HUW50_12785.
(9) Protoporphyrinogen IX => Protoporphyrin. Protoporphyrinogen IX + 3 Oxygen <=> Protoporphyrin + 3 Hydrogen peroxide (R03222, EC 1.3.3.4). Catalysed by protoporphyrinogen/coproporphyrinogen III oxidase: hemG.
(10) Protoporphyrin => Heme. Protoporphyrin + Fe2+ <=> Heme + 2 H+ (R00310, EC 4.98.1.1). Catalysed by protoporphyrin/coproporphyrin ferrochelatase: hemH.

## Reaction sequence 17 (genes listed for only part of it)
(1) Malonyl-[acyl-carrier protein] => Malonyl-[acp] methyl ester. Reaction R09543. No gene is listed for this step.
(2) Malonyl-[acp] methyl ester => 3-Ketoglutaryl-[acp] methyl ester. Malonyl-[acp] methyl ester + Malonyl-[acyl-carrier protein] <=> 3-Ketoglutaryl-[acp] methyl ester + CO2 + Acyl-carrier protein (R10115, EC 2.3.1.179). Catalysed by 3-oxoacyl-[acyl-carrier-protein] synthase II: fabF (HUW50_13570), fabF (HUW50_24630).
(3) 3-Ketoglutaryl-[acp] methyl ester => 3-Hydroxyglutaryl-[acp] methyl ester. 3-Ketoglutaryl-[acp] methyl ester + NADPH + H+ <=> 3-Hydroxyglutaryl-[acp] methyl ester + NADP+ (R10116, EC 1.1.1.100). Catalysed by 3-oxoacyl-[acyl-carrier protein] reductase: HUW50_02280, HUW50_15145, HUW50_16195, HUW50_16745, HUW50_18340, fabG (HUW50_19630), HUW50_20130.
(4) 3-Hydroxyglutaryl-[acp] methyl ester => Enoylglutaryl-[acp] methyl ester. 3-Hydroxyglutaryl-[acp] methyl ester <=> Enoylglutaryl-[acp] methyl ester + H2O (R10117, EC 4.2.1.59). Catalysed by 3-hydroxyacyl-[acyl-carrier-protein] dehydratase: HUW50_00030, fabZ (HUW50_07815).
(5) Enoylglutaryl-[acp] methyl ester => Glutaryl-[acp] methyl ester. Enoylglutaryl-[acp] methyl ester + NADPH + H+ <=> Glutaryl-[acp] methyl ester + NADP+ (R10118, EC 1.3.1.10). Catalysed by enoyl-[acyl-carrier protein] reductase I: fabI (HUW50_13765).
(6) Glutaryl-[acp] methyl ester => 3-Ketopimeloyl-[acp] methyl ester. Glutaryl-[acp] methyl ester + Malonyl-[acyl-carrier protein] <=> 3-Ketopimeloyl-[acp] methyl ester + CO2 + Acyl-carrier protein (R10119, EC 2.3.1.179). Catalysed by 3-oxoacyl-[acyl-carrier-protein] synthase II: fabF.
(7) 3-Ketopimeloyl-[acp] methyl ester => 3-Hydroxypimeloyl-[acp] methyl ester. 3-Ketopimeloyl-[acp] methyl ester + NADPH + H+ <=> 3-Hydroxypimeloyl-[acp] methyl ester + NADP+ (R10120, EC 1.1.1.100). Catalysed by 3-oxoacyl-[acyl-carrier protein] reductase: HUW50_02280, HUW50_15145, HUW50_16195, HUW50_16745, HUW50_18340, fabG, HUW50_20130.
(8) 3-Hydroxypimeloyl-[acp] methyl ester => Enoylpimeloyl-[acp] methyl ester. 3-Hydroxypimeloyl-[acp] methyl ester <=> Enoylpimeloyl-[acp] methyl ester + H2O (R10121, EC 4.2.1.59). Catalysed by 3-hydroxyacyl-[acyl-carrier-protein] dehydratase: HUW50_00030, fabZ.
(9) Enoylpimeloyl-[acp] methyl ester => Pimeloyl-[acyl-carrier protein] methyl ester. Enoylpimeloyl-[acp] methyl ester + NADPH + H+ <=> Pimeloyl-[acyl-carrier protein] methyl ester + NADP+ (R10122, EC 1.3.1.10). Catalysed by enoyl-[acyl-carrier protein] reductase I: fabI.
(10) Pimeloyl-[acyl-carrier protein] methyl ester => Pimeloyl-[acyl-carrier protein]. Reaction R09725. No gene is listed for this step.

## Reaction sequence 18
(1) L-Glutamine => Carbamoyl phosphate. 2 ATP + L-Glutamine + HCO3- + H2O <=> 2 ADP + Orthophosphate + L-Glutamate + Carbamoyl phosphate (R00575, EC 6.3.5.5). Catalysed by carbamoyl-phosphate synthase large subunit: HUW50_13520, carB (HUW50_19430); carbamoyl-phosphate synthase small subunit: HUW50_13515, carA (HUW50_19425).
(2) Carbamoyl phosphate => N-Carbamoyl-L-aspartate. Carbamoyl phosphate + L-Aspartate <=> Orthophosphate + N-Carbamoyl-L-aspartate (R01397, EC 2.1.3.2). Catalysed by aspartate carbamoyltransferase catalytic subunit: HUW50_19415.
(3) N-Carbamoyl-L-aspartate => (S)-Dihydroorotate. (S)-Dihydroorotate + H2O <=> N-Carbamoyl-L-aspartate (R01993, EC 3.5.2.3). Catalysed by dihydroorotase: HUW50_06010, HUW50_19420.
(4) (S)-Dihydroorotate => Orotate. (S)-Dihydroorotate + NAD+ <=> Orotate + H+ + NADH (R01869, EC 1.3.1.14). Catalysed by dihydroorotate dehydrogenase electron transfer subunit: HUW50_19435; dihydroorotate dehydrogenase (NAD+) catalytic subunit: HUW50_19440.
(5) Orotate + 5-Phospho-alpha-D-ribose 1-diphosphate => Orotidine 5'-phosphate. Orotidine 5'-phosphate + Diphosphate <=> Orotate + 5-Phospho-alpha-D-ribose 1-diphosphate (R01870, EC 2.4.2.10). Catalysed by orotate phosphoribosyltransferase: HUW50_19450.
(6) Orotidine 5'-phosphate => UMP. Orotidine 5'-phosphate <=> UMP + CO2 (R00965, EC 4.1.1.23). Catalysed by orotidine-5'-phosphate decarboxylase: pyrF (HUW50_19445).

## Reaction sequence 19 (genes listed for only part of it)
(1) L-Tryptophan => L-Formylkynurenine. L-Tryptophan + Oxygen <=> L-Formylkynurenine (R00678, EC 1.13.11.11). Catalysed by tryptophan 2,3-dioxygenase: kynA (HUW50_21210).
(2) L-Formylkynurenine => L-Kynurenine. L-Formylkynurenine + H2O <=> Formate + L-Kynurenine (R01959, EC 3.5.1.9). Catalysed by arylformamidase: kynB (HUW50_21205).
(3) L-Kynurenine => 3-Hydroxy-L-kynurenine. Reaction R01960. No gene is listed for this step.
(4) 3-Hydroxy-L-kynurenine => 3-Hydroxyanthranilate. 3-Hydroxy-L-kynurenine + H2O <=> 3-Hydroxyanthranilate + L-Alanine (R02668, EC 3.7.1.3). Catalysed by kynureninase: kynU (HUW50_21200).
(5) 3-Hydroxyanthranilate => 2-Amino-3-carboxymuconate semialdehyde. Reaction R02665. No gene is listed for this step.
(6) 2-Amino-3-carboxymuconate semialdehyde => Quinolinate. Quinolinate + H2O <=> 2-Amino-3-carboxymuconate semialdehyde (R04293). Non-enzymatic.
(7) Quinolinate => Nicotinate D-ribonucleotide. Reaction R03348 (nadC), as in step 3 of reaction sequence 9.
(8) Nicotinate D-ribonucleotide => Deamino-NAD+. Reaction R03005 (HUW50_01310, nadD), as in step 4 of reaction sequence 9.
(9) Deamino-NAD+ => NAD+. Reaction R00189 (nadE), as in step 5 of reaction sequence 9.

## Reaction sequence 20 (genes listed for only part of it)
(1) Pimeloyl-[acyl-carrier protein] => 8-Amino-7-oxononanoate. Reaction R10124. No gene is listed for this step.
(2) New starting compound: Pimeloyl-CoA => 8-Amino-7-oxononanoate. Reaction R03210. No gene is listed for this step.
(3) 8-Amino-7-oxononanoate => 7,8-Diaminononanoate. S-Adenosyl-L-methionine + 8-Amino-7-oxononanoate <=> S-Adenosyl-4-methylthio-2-oxobutanoate + 7,8-Diaminononanoate (R03231, EC 2.6.1.62). Catalysed by adenosylmethionine---8-amino-7-oxononanoate aminotransferase: bioA (HUW50_11265).
(4) 7,8-Diaminononanoate => Dethiobiotin. ATP + 7,8-Diaminononanoate + CO2 <=> ADP + Orthophosphate + Dethiobiotin (R03182, EC 6.3.3.3). Catalysed by dethiobiotin synthetase: bioD (HUW50_11260).
(5) Dethiobiotin => Biotin. Dethiobiotin + Sulfur donor + 2 S-Adenosyl-L-methionine + 2 e- + 2 H+ <=> Biotin + 2 L-Methionine + 2 5'-Deoxyadenosine (R01078, EC 2.8.1.6). Catalysed by biotin synthase: bioB (HUW50_11275).

## Further reactions
* Cobyrinate => Cob(II)yrinate a,c diamide. Cobyrinate + 2 L-Glutamine + 2 ATP + 2 H2O <=> Cob(II)yrinate a,c diamide + 2 L-Glutamate + 2 ADP + 2 Orthophosphate (R05815, EC 6.3.5.11). Catalysed by cobyrinic acid a,c-diamide synthase: HUW50_24300.
* Hydrogenobyrinate => Hydrogenobyrinate a,c diamide. Hydrogenobyrinate + 2 L-Glutamine + 2 ATP + 2 H2O <=> Hydrogenobyrinate a,c diamide + 2 Orthophosphate + 2 L-Glutamate + 2 ADP (R05224, EC 6.3.5.9). Catalysed by cobyrinic acid a,c-diamide synthase: HUW50_24300.
* 2-Methoxy-6-all-trans-polyprenyl-1,4-benzoquinol => 5-Methoxy-2-methyl-3-(all-trans-polyprenyl)benzene-1,4-diol. S-Adenosyl-L-methionine + 2-Methoxy-6-all-trans-polyprenyl-1,4-benzoquinol <=> S-Adenosyl-L-homocysteine + 5-Methoxy-2-methyl-3-(all-trans-polyprenyl)benzene-1,4-diol (R09737, EC 2.1.1.201). Catalysed by demethylmenaquinone methyltransferase / 2-methoxy-6-polyprenyl-1,4-benzoquinol methylase: HUW50_26315.
* D-Fructose 6-phosphate => D-Mannose 6-phosphate. D-Mannose 6-phosphate <=> D-Fructose 6-phosphate (R00772, EC 5.3.1.8). Catalysed by mannose-6-phosphate isomerase: manA (HUW50_06195), manA (HUW50_12250).
* D-Glucose 1-phosphate => UDP-glucose. UTP + D-Glucose 1-phosphate <=> Diphosphate + UDP-glucose (R00289, EC 2.7.7.9). Catalysed by UTP--glucose-1-phosphate uridylyltransferase: galU (HUW50_00740), galU (HUW50_06680), galU (HUW50_07425), galU (HUW50_07590).
* UDP-glucose => UDP-glucuronate. UDP-glucose + H2O + 2 NAD+ <=> UDP-glucuronate + 2 NADH + 2 H+ (R00286, EC 1.1.1.22). Catalysed by UDPglucose 6-dehydrogenase: HUW50_06630, HUW50_07595.
* 2-Oxo-3-hydroxy-4-phosphobutanoate <=> O-Phospho-4-hydroxy-L-threonine. O-Phospho-4-hydroxy-L-threonine + 2-Oxoglutarate <=> 2-Oxo-3-hydroxy-4-phosphobutanoate + L-Glutamate (R05085, EC 2.6.1.52). Catalysed by phosphoserine aminotransferase: serC (HUW50_12895).
* Thiamin monophosphate => Thiamine. Thiamin monophosphate + H2O <=> Thiamine + Orthophosphate (R02135, EC 3.1.3.1). Catalysed by alkaline phosphatase: HUW50_07985.
* Thiamine => Thiamin diphosphate. ATP + Thiamine <=> AMP + Thiamin diphosphate (R00619, EC 2.7.6.2). Catalysed by thiamine pyrophosphokinase: HUW50_19585.
* 3-Aminopropanal => beta-Alanine. 3-Aminopropanal + NAD+ + H2O <=> beta-Alanine + NADH + H+ (R00904, EC 1.2.1.3). Catalysed by aldehyde dehydrogenase (NAD+): HUW50_05340.
* 8-Amino-7-(carboxyamino)nonanoate => Dethiobiotin. 8-Amino-7-(carboxyamino)nonanoate + ATP <=> Dethiobiotin + ADP + Orthophosphate (R12934, EC 6.3.3.3). Catalysed by dethiobiotin synthetase: bioD.
* [Lipoyl-carrier protein E2]-N6-octanoyl-L-lysine => Enzyme N6-(dihydrolipoyl)lysine. [Lipoyl-carrier protein E2]-N6-octanoyl-L-lysine + [Fe-S] cluster scaffold protein carrying a [4Fe-4S]2+ cluster + 2 S-Adenosyl-L-methionine + 2 Reduced [2Fe-2S] ferredoxin + 8 H+ <=> Enzyme N6-(dihydrolipoyl)lysine + [Fe-S] cluster scaffold protein + 2 Hydrogen sulfide + 4 Fe2+ + 2 L-Methionine + 2 5'-Deoxyadenosine + 2 Oxidized [2Fe-2S] ferredoxin (R12423, EC 2.8.1.8). Catalysed by lipoyl synthase: lipA.
* D-Ribose 5-phosphate + D-Glyceraldehyde 3-phosphate + L-Glutamine => Pyridoxal phosphate. D-Ribose 5-phosphate + D-Glyceraldehyde 3-phosphate + L-Glutamine <=> Pyridoxal phosphate + L-Glutamate + 3 H2O + Orthophosphate (R10089, EC 4.3.3.6). Catalysed by pyridoxal 5'-phosphate synthase pdxS subunit: pdxS (HUW50_09275); pyridoxal 5'-phosphate synthase pdxT subunit: pdxT (HUW50_09280).
* 4-Amino-4-deoxychorismate => 4-Aminobenzoate. 4-Amino-4-deoxychorismate <=> 4-Aminobenzoate + Pyruvate (R05553, EC 4.1.3.38). Catalysed by 4-amino-4-deoxychorismate lyase: pabC (HUW50_09635).
* Phylloquinone => Phylloquinol. Phylloquinone + NADH + H+ <=> Phylloquinol + NAD+ (R03816, EC 1.6.5.2). Catalysed by NAD(P)H dehydrogenase (quinone): HUW50_12340; NAD(P)H dehydrogenase (quinone): wrbA (HUW50_17425), wrbA (HUW50_22305); NAD(P)H dehydrogenase (quinone): HUW50_21160.
* Heme => Heme O. Heme + H2O + trans,trans-Farnesyl diphosphate <=> Heme O + Diphosphate (R07411, EC 2.5.1.141). Catalysed by heme o synthase: HUW50_15905, HUW50_19065.
* Heme O => Heme A. Heme O + H2O + 2 Acceptor <=> Heme A + 2 Reduced acceptor (R07412, EC 1.17.99.9). Catalysed by heme a synthase: HUW50_19060.
* GTP => 7,8-Dihydroneopterin 3'-triphosphate. GTP + H2O <=> 7,8-Dihydroneopterin 3'-triphosphate + Formate (R00424, EC 3.5.4.16). Catalysed by GTP cyclohydrolase IA: folE; GTP cyclohydrolase IB: HUW50_02845.
* 7,8-Dihydroneopterin 3'-triphosphate => 6-Pyruvoyltetrahydropterin. 7,8-Dihydroneopterin 3'-triphosphate <=> 6-Pyruvoyltetrahydropterin + Triphosphate (R04286, EC 4.2.3.12). Catalysed by 6-pyruvoyltetrahydropterin/6-carboxytetrahydropterin synthase: queD (HUW50_18195).
* 4-Methyl-5-(2-phosphooxyethyl)thiazole + 4-Amino-5-hydroxymethyl-2-methylpyrimidine diphosphate => Thiamin monophosphate. 4-Amino-5-hydroxymethyl-2-methylpyrimidine diphosphate + 4-Methyl-5-(2-phosphooxyethyl)thiazole <=> Diphosphate + Thiamin monophosphate (R03223, EC 2.5.1.3). Catalysed by thiamine-phosphate pyrophosphorylase: HUW50_13760, HUW50_16760.
* Menaquinone => Menaquinol. Menaquinone + H+ + NADH <=> Menaquinol + NAD+ (R02964, EC 1.6.5.2). Catalysed by NAD(P)H dehydrogenase (quinone): HUW50_12340; NAD(P)H dehydrogenase (quinone): wrbA; NAD(P)H dehydrogenase (quinone): HUW50_21160.
* NAD+ => NADP+. ATP + NAD+ <=> ADP + NADP+ (R00104, EC 2.7.1.23). Catalysed by NAD+ kinase: HUW50_02355, HUW50_13700.
* Dihydrofolate <=> Folate. Dihydrofolate + NAD+ <=> Folate + NADH + H+ (R02235, EC 1.5.1.3). Catalysed by dihydrofolate reductase: HUW50_25755.
* Folate => Tetrahydrofolate. Tetrahydrofolate + 2 NAD+ <=> Folate + 2 NADH + 2 H+ (R00937, EC 1.5.1.3). Catalysed by dihydrofolate reductase: HUW50_25755.
* Tetrahydrofolate <=> THF-L-glutamate. ATP + Tetrahydrofolate + L-Glutamate <=> ADP + Orthophosphate + THF-L-glutamate (R00942, EC 6.3.2.17). Catalysed by dihydrofolate synthase / folylpolyglutamate synthase: HUW50_01765.
* Folate => Tetrahydrofolate. Tetrahydrofolate + 2 NADP+ <=> Folate + 2 NADPH + 2 H+ (R00940, EC 1.5.1.3). Catalysed by dihydrofolate reductase: HUW50_25755.
* Dihydrofolate <=> Folate. Dihydrofolate + NADP+ <=> Folate + NADPH + H+ (R02236, EC 1.5.1.3). Catalysed by dihydrofolate reductase: HUW50_25755.
* Thiamine => 5-(2-Hydroxyethyl)-4-methylthiazole + 4-Amino-5-hydroxymethyl-2-methylpyrimidine. Thiamine + H2O <=> 4-Amino-5-hydroxymethyl-2-methylpyrimidine + 5-(2-Hydroxyethyl)-4-methylthiazole + H+ (R02133, EC 3.5.99.2). Catalysed by thiaminase (transcriptional activator TenA): tenA (HUW50_17710).
* 4-Amino-5-hydroxymethyl-2-methylpyrimidine => 4-Amino-2-methyl-5-(phosphooxymethyl)pyrimidine. ATP + 4-Amino-5-hydroxymethyl-2-methylpyrimidine <=> ADP + 4-Amino-2-methyl-5-(phosphooxymethyl)pyrimidine (R03471, EC 2.7.1.49). Catalysed by hydroxymethylpyrimidine/phosphomethylpyrimidine kinase: thiD.
* 5-(2-Hydroxyethyl)-4-methylthiazole => 4-Methyl-5-(2-phosphooxyethyl)thiazole. ATP + 5-(2-Hydroxyethyl)-4-methylthiazole <=> ADP + 4-Methyl-5-(2-phosphooxyethyl)thiazole (R04448, EC 2.7.1.50). Catalysed by hydroxyethylthiazole kinase: thiM (HUW50_16750).
* Enzyme N6-(dihydrolipoyl)lysine <=> Enzyme N6-(lipoyl)lysine. Enzyme N6-(dihydrolipoyl)lysine + NAD+ <=> Enzyme N6-(lipoyl)lysine + NADH + H+ (R07618, EC 1.8.1.4). Catalysed by dihydrolipoyl dehydrogenase: lpdA (HUW50_00170), lpdA (HUW50_18940).
* Pyridoxal <=> Pyridoxal phosphate. ATP + Pyridoxal <=> ADP + Pyridoxal phosphate (R00174, EC 2.7.1.35). Catalysed by pyridoxine kinase: pdxK (HUW50_23870).
* L-Methionine => S-Adenosyl-L-methionine. Orthophosphate + Diphosphate + S-Adenosyl-L-methionine <=> ATP + L-Methionine + H2O (R00177, EC 2.5.1.6). Catalysed by S-adenosylmethionine synthetase: HUW50_02775.
* Nicotinate => Nicotinate D-ribonucleotide. Nicotinate D-ribonucleotide + Diphosphate + ADP + Orthophosphate <=> Nicotinate + 5-Phospho-alpha-D-ribose 1-diphosphate + ATP + H2O + H+ (R01724, EC 6.3.4.21). Catalysed by nicotinate phosphoribosyltransferase: HUW50_20935.
* Cob(I)alamin => Cobamide coenzyme. ATP + Cob(I)alamin <=> Triphosphate + Cobamide coenzyme (R01492, EC 2.5.1.17). Catalysed by cob(I)alamin adenosyltransferase: HUW50_26525; cob(I)alamin adenosyltransferase: HUW50_24305.
* Pyridoxine <=> Pyridoxine phosphate. ATP + Pyridoxine <=> ADP + Pyridoxine phosphate (R01909, EC 2.7.1.35). Catalysed by pyridoxine kinase: pdxK.
* L-Cysteine => [Enzyme]-S-sulfanylcysteine. [Enzyme]-cysteine + L-Cysteine <=> [Enzyme]-S-sulfanylcysteine + L-Alanine (R07460, EC 2.8.1.7). Catalysed by cysteine desulfurase: HUW50_01465, HUW50_01650, HUW50_02380.
* Octanoic acid => [Lipoyl-carrier protein E2]-N6-octanoyl-L-lysine. ATP + Octanoic acid + Lipoyl-carrier protein E2 <=> [Lipoyl-carrier protein E2]-N6-octanoyl-L-lysine + AMP + Diphosphate (R12429, EC 6.3.1.20). Catalysed by lipoate---protein ligase: HUW50_13100.
* 7,8-Dihydrobiopterin => Tetrahydrobiopterin. Tetrahydrobiopterin + NADP+ <=> 7,8-Dihydrobiopterin + NADPH + H+ (R11765, EC 1.5.1.3). Catalysed by dihydrofolate reductase: HUW50_25755.
* THF-polyglutamate <=> THF-polyglutamate. ATP + THF-polyglutamate(n) + L-Glutamate <=> ADP + Orthophosphate + THF-polyglutamate(n+1) (R04241, EC 6.3.2.17). Catalysed by dihydrofolate synthase / folylpolyglutamate synthase: HUW50_01765.

Name of this pathway: Biosynthesis of cofactors - Metabacillus elymi
KEGG pathway meku01240

## Modules complete in this genome
* Riboflavin biosynthesis, plants and bacteria, GTP => riboflavin/FMN/FAD (M00125)
* Tetrahydrofolate biosynthesis, GTP => THF (M00126)
* Adenine ribonucleotide biosynthesis, IMP => ADP,ATP (M00049)
* Pyrimidine ribonucleotide biosynthesis, UMP => UDP/UTP,CDP/CTP (M00052)
* C1-unit interconversion, prokaryotes (M00140)
* NAD biosynthesis, aspartate => quinolinate => NAD (M00115)
* Menaquinone biosynthesis, chorismate (+ polyprenyl-PP) => menaquinol (M00116)
* Pantothenate biosynthesis, valine/L-aspartate => pantothenate (M00119)
* Coenzyme A biosynthesis, pantothenate => CoA (M00120)
* Cobalamin biosynthesis, cobyrinate a,c-diamide => cobalamin (M00122)
* Siroheme biosynthesis, glutamyl-tRNA => siroheme (M00846)
* Lipoic acid biosynthesis, animals and bacteria, octanoyl-ACP => dihydrolipoyl-H => dihydrolipoyl-E2 (M00883)
* Molybdenum cofactor biosynthesis, GTP => molybdenum cofactor (M00880)
* Heme biosynthesis, bacteria, glutamyl-tRNA => coproporphyrin III => heme (M00926)
* Pyridoxal phosphate biosynthesis, R5P + glyceraldehyde-3P + glutamine => pyridoxal-P (M00916)
* Thiamine biosynthesis, prokaryotes, AIR (+ DXP/glycine) => TMP/TPP (M00895)
